AL3-h (cdanielmachado/yeast_36_strains): Glycolysis / Gluconeogenesis
Organism: Saccharomyces cerevisiae S288C
17 reactions and 31 genes.
The model file names no subsystems; reactions are grouped by the subsystem or pathway that their identifiers have in BiGG, VMH, KEGG or MetaCyc, so a group may be only a fragment of its pathway.

1. Aldehyde dehydrogenase  acetylaldehyde  NAD   mitochondrial, EC 1.2.1.3, 1.2.1.5
   Acetaldehyde + H2O + NAD+ => Acetate + 2 H+ + NADH  (mitochondria)
   Genes: ALD4

2. Enolase, EC 4.2.1.11
   D-Glycerate 2-phosphate <=> H2O + Phosphoenolpyruvate  (cytosol)
   Genes: ERR1 or ENO1 or ERR2 or ENO2 or ERR3

3. Pyruvate kinase, EC 2.7.1.40
   ADP + H+ + Phosphoenolpyruvate => ATP + Pyruvate  (cytosol)
   Genes: CDC19 or PYK2

4. Glucose 6 phosphate isomerase, EC 5.3.1.9
   Beta D glucose 6 phosphate <=> D-Fructose 6-phosphate  (cytosol)
   Genes: PGI1

5. Phosphofructokinase, EC 2.7.1.11
   ATP + D-Fructose 6-phosphate => ADP + D-Fructose 1,6-bisphosphate + H+  (cytosol)
   Genes: PFK1 and PFK2

6. Fructose-bisphosphate aldolase, EC 4.1.2.13
   D-Fructose 1,6-bisphosphate <=> Dihydroxyacetone phosphate + Glyceraldehyde 3-phosphate  (cytosol)
   Genes: FBA1

7. Triose-phosphate isomerase, EC 5.3.1.1
   Dihydroxyacetone phosphate <=> Glyceraldehyde 3-phosphate  (cytosol)
   Genes: TPI1

8. Glyceraldehyde-3-phosphate dehydrogenase, EC 1.2.1.12, 1.2.1.59
   Glyceraldehyde 3-phosphate + NAD+ + Phosphate <=> 3-Phospho-D-glyceroyl phosphate + H+ + NADH  (cytosol)
   Genes: TDH2 or TDH1 or TDH3

9. Diphosphoglyceromutase, EC 5.4.2.4
   3-Phospho-D-glyceroyl phosphate <=> 2 3 Disphospho D glycerate + H+  (cytosol)
   Genes: GPM1

10. Phosphoglycerate kinase, EC 2.7.2.3
   3-Phospho-D-glycerate + ATP <=> 3-Phospho-D-glyceroyl phosphate + ADP  (cytosol)
   Genes: PGK1

11. Fructose-bisphosphatase, EC 3.1.3.11
   D-Fructose 1,6-bisphosphate + H2O => D-Fructose 6-phosphate + Phosphate  (cytosol)
   Genes: FBP1

12. Glucose-6-phosphate isomerase, EC 5.3.1.9
   D-Glucose 6-phosphate <=> D-Fructose 6-phosphate  (cytosol)
   Genes: PGI1

13. Glycogen phosphorylase
   Glycogen + Phosphate => D-Glucose 1-phosphate  (cytosol)
   Genes: GPH1

14. Hexokinase (D-glucose:ATP), EC 2.7.1.1, 2.7.1.2
   ATP + D-Glucose => ADP + D-Glucose 6-phosphate + H+  (cytosol)
   Genes: HXK2 or HXK1 or GLK1

15. Malate dehydrogenase  peroxisomal, EC 1.1.1.299, 1.1.1.37
   L-Malate + NAD+ <=> H+ + NADH + Oxaloacetate  (peroxisome/glyoxysome)
   Genes: MDH3

16. Pyruvate dehydrogenase, EC 1.2.1, 1.2.1.51, 1.2.4.1
   CoA + NAD+ + Pyruvate => Acetyl-CoA + CO2 + NADH  (mitochondria)
   Genes: LPD1 and PDA1 and PDB1 and LAT1 and PDX1

17. Phosphoglycerate mutase, EC 5.4.2.1, 5.4.2.11, 5.4.2.12
   D-Glycerate 2-phosphate <=> 3-Phospho-D-glycerate  (cytosol)
   Genes: GPM2 or GPM1 or GPM3